1234380.3 (emmamglass/PATHGENN): Cysteine and methionine metabolism
Organism: Cutibacterium acnes C1
20 reactions and 22 genes.
The model file names no subsystems; reactions are grouped by the subsystem or pathway that their identifiers have in BiGG, VMH, KEGG or MetaCyc, so a group may be only a fragment of its pathway.
Identifiers like thef:E1B22_09150 are KEGG genes, often of other species, which seem to stand in for this genome's matching genes.

reaction | equation | compartment | EC | gene rule | PMID
rxn01022_c: S-Methyl-5'-Thioadenosine:Phosphate S-Methyl-5-Thio-Alpha-D-Ribosyl-Transferase | methylthioribose-1-phosphate + Adenine -> 5-Methylthioadenosine + Phosphate | cytosol | 2.4.2.28 | thef:E1B22_09150 | -
rxn28988_c: Putrescine Aminopropyltransferase | S-Adenosylmethioninamine + Putrescine <-> Spermidine + H+ + 5-Methylthioadenosine | cytosol | 2.5.1.16 | odi:ODI_R0484 | -
rxn34576_c: S-Adenosylmethioninamine:Spermidine 3-Aminopropyltransferase | Spermine + H+ + 5-Methylthioadenosine <-> Spermidine + S-Adenosylmethioninamine | cytosol | 2.5.1.16, 2.5.1.22 | odi:ODI_R0484 | -
rxn27109_c: Serine Acetyltransferase | Acetyl-CoA + L-Serine <-> O-Acetyl-L-serine + CoA | cytosol | 2.3.1.30 | pav:TIA2EST22_08665 or mpl:Mpal_1220 or hdl:HALDL1_12345 | -
rxn32343_c: Cysteine Synthase | H2S + O-Acetyl-L-serine -> Acetate + L-Cysteine | cytosol | 2.5.1.47, 2.5.1.65 | pfla:Pflav_073950 or pacc:PAC1_05075 | -
rxn33352_c: L-Cysteine Hydrogen-Sulfide-Lyase (Deaminating; Pyruvate-Forming) | H2O + L-Cysteine -> NH3 + Pyruvate + H+ + H2S | cytosol | 4.1.99.1, 4.4.1.1, 4.4.1.28 | mfs:MFS40622_1642 or tez:BKM78_06195 or fpe:Ferpe_0257 | -
rxn01735_c: L-Cystine L-Cysteine-Lyase (Deaminating) | L-Cystine + H2O <-> Thiocysteine + NH3 + Pyruvate | cytosol | 4.4.1.1, 4.4.1.8 | tez:BKM78_06195 or fpe:Ferpe_0257 | -
rxn34671_c: CGT | L-Glutamate + Mercaptopyruvate <-> 2-Oxoglutarate + L-Cysteine | cytosol | 2.6.1.1, 2.6.1.3 | pmut:DPM13_18890 | -
rxn33740_c: L-Cysteate:2-oxoglutarate aminotransferase | L-Cysteate + 2-Oxoglutarate <-> 3-Sulfopyruvate + L-Glutamate | cytosol | 2.6.1.1 | pmut:DPM13_18890 | -
rxn33295_c: 3-Sulfino-L-Alanine:2-Oxoglutarate Aminotransferase | 3-Sulfinoalanine + 2-Oxoglutarate <-> 3-Sulfinopyruvate + L-Glutamate | cytosol | 2.6.1.1 | pmut:DPM13_18890 | -
rxn04934_c: (R)-2-hydroxyacid:NAD+ oxidoreductase | (2R)-3-Sulfolactate + NAD <-> NADH + H+ + 3-Sulfopyruvate | cytosol | 1.1.1.272, 1.1.1.337 | pacc:PAC1_08950 | -
rxn14169_c: S-(5-deoxy-D-ribos-5-yl)-L-homocysteine homocysteine-lyase[(4S)-4,5-dihydroxypentan-2,3-dione-forming] | S-Ribosylhomocysteine -> N-(3-Oxododecanoyl)homoserine lactone + Homocysteine | cytosol | 4.4.1.21 | pcn:TIB1ST10_02300 or pak:HMPREF0675_3488 | -
rxn35345_c: 5-Methyltetrahydrofolate:L-homocysteine S-methyltransferase | Homocysteine + 5-Methyltetrahydrofolate <-> L-Methionine + Tetrahydrofolate | cytosol | 2.1.1.13 | daa:AKL17_2636 | -
rxn28979_c: Methionine Adenosyltransferase | H2O + ATP + L-Methionine -> Phosphate + PPi + S-Adenosyl-L-methionine + H+ | cytosol | 2.5.1.6 | paw:PAZ_c12420 | -
rxn35283_c: DNA (cytosine-5-)-methyltransferase | S-Adenosyl-L-methionine + DNA cytosine <-> S-Adenosyl-homocysteine + DNA 5-methylcytosine + H+ | cytosol | 2.1.1.37 | dsw:QR90_05065 | -
rxn00426_c: L-Serine hydro-lyase (deaminating) | L-Serine <-> Dehydroalanine + H2O | cytosol | 4.3.1.17 | pac:PPA0396 | -
rxn30634_c: Beta-cystathionase | (2R)-2-azaniumyl-4-{[(2R)-2-azaniumyl-2-carboxylatoethyl]sulfanyl}butanoate + H2O -> NH3 + Pyruvate + Homocysteine | cytosol | 4.4.1.8 | tez:BKM78_06195 or fpe:Ferpe_0257 | -
rxn02228_c: 3-Mercaptolactate:NAD+ oxidoreductase | 3-Mercaptolactate + NAD <-> Mercaptopyruvate + NADH + H+ | cytosol | 1.1.1.27 | pac:PPA0012 or pac:PPA1952 or pacc:PAC1_04695 | -
rxn33981_c: Homoserine O-Succinyltransferase | Succinyl-CoA + L-Homoserine -> O-Succinyl-L-homoserine + CoA | cytosol | 2.3.1.46 | pak:HMPREF0675_4282 | -
rxn01303_c: Acetyl-CoA:L-homoserine O-acetyltransferase | Acetyl-CoA + L-Homoserine -> O-Acetyl-L-homoserine + CoA | cytosol | 2.3.1.31 | pak:HMPREF0675_4282 | -